Methionine and cysteine metabolism in Escherichia coli KTE105
Subsystem of AGORA2 Escherichia coli KTE105, a genome-scale metabolic model of Escherichia coli KTE105, version 2.01. It holds 30 reactions and 40 genes.

- L-homoserine + Succinyl-CoA -> CoA + O-Succinyl-L-homoserine in the cytosol. homoserine O-succinyltransferase (EC 2.3.1.46), encoded by 1169373.3.4265.peg.
- L-cysteine + O-Succinyl-L-homoserine <-> L-cystathionine + H+ + Succinate in the cytosol. O-succinylhomoserine lyase reversible (EC 4.2.99.9), encoded by WP_001309892.1 or WI7_RS02890.
- L-cystathionine + H2O -> L-homocysteine + Ammonium + Pyruvate in the cytosol. cystathionine b-lyase (EC 4.4.1.8), encoded by 1169373.3.1661_12.peg.
- S-Adenosyl-L-homocysteine + H2O <-> Adenosine + L-homocysteine in the cytosol. Adenosylhomocysteinase (EC 3.3.1.1), encoded by WP_001007148.1.
- L-homocysteine + L-serine -> L-cystathionine + H2O in the cytosol. Cystathionine Beta-Synthase (EC 4.2.1.22), encoded by 1169373.3.2552_5.peg or 1169373.3.2558_7.peg.
- 5-Methyltetrahydrofolate + L-homocysteine -> H+ + L-methionine + 5,6,7,8-Tetrahydrofolate in the cytosol. Methionine Synthase (EC 2.1.1.13), encoded by 1169373.3.4271.peg.
- ATP + H2O + L-methionine -> S-Adenosyl-L-methionine + phosphate + Diphosphate in the cytosol. Methionine Adenosyltransferase (EC 2.5.1.6), encoded by WI7_RS25920 or WI7_RS08115.
- 5 Methyltetrahydropteroyltri L glutamate + S-Adenosyl-L-homocysteine + H+ <-> S-Adenosyl-L-methionine + Tetrahydropteroyltri L glutamate in the cytosol. Methyltransferase (EC 2.1.1.-), encoded by WP_000153949.1 or WI7_RS03425.
- S-Adenosyl-L-methionine + (S)-Coclaurine <-> S-Adenosyl-L-homocysteine + H+ + (S)-N-Methylcoclaurine in the cytosol. S-adenosyl-L-methionine:(S)-coclaurine-N-methyltransferase, encoded by WP_001286583.1 or WI7_RS15570.
- S-Adenosyl-L-homocysteine + H2O <-> Adenine + S-Ribosyl-L-homocysteine in the cytosol. S-adenosylhomocysteine nucleosidase reversible (EC 3.2.2.9), encoded by WI7_RS21985 and WI7_RS21985.
- S-Ribosyl-L-homocysteine -> 4,5-dihydroxy-2,3-pentanedione + L-homocysteine in the cytosol. S-ribosylhomocysteine cleavage enzyme (EC 4.4.1.21), encoded by WI7_RS09465 or WP_001130211.1.
- 5 Methyltetrahydropteroyltri L glutamate + L-homocysteine -> L-methionine + Tetrahydropteroyltri L glutamate in the cytosol. 5 methyltetrahydropteroyltriglutamate homocysteine S methyltransferase (EC 2.1.1.14), encoded by 1169373.3.4085_18.peg.
- H2O + L-methionine -> 2-Oxobutanoate + Methanethiol + Ammonium in the cytosol. methionine g lyase (EC 4.4.1.11), encoded by WI7_RS13550.
- H2O + O-Succinyl-L-homoserine <-> 2-Oxobutanoate + H+ + Ammonium + Succinate in the cytosol. O-succinylhomoserine lyase (elimination), reversible (EC 4.2.99.9), encoded by WP_001309892.1 or WI7_RS02890.
- L-methionine <-> 2-Aminobut-2-enoate + Methanethiol in the cytosol. L-methionine methanethiol-lyase, encoded by WI7_RS13550.
- L-Methionine Sulfoxide + Reduced thioredoxin <-> H2O + L-methionine + Oxidized thioredoxin in the cytosol. L-methionine-S-oxide reductase, reversible (EC 1.8.4.13, 1.8.4.14), encoded by WI7_RS01465.
- O-Acetyl-L-serine + Reduced thioredoxin + thiosulfate(2-) <-> Acetate + L-cysteine + H+ + Sulfite + Oxidized thioredoxin in the cytosol. cysteine synthase (Thiosulfate) (EC 2.5.1.47), encoded by WI7_RS10745.
- L-cysteine + H2O -> Hydrogen sulfide + Ammonium + Pyruvate in the cytosol. Cysteine Desulfhydrase (EC 4.4.1.1), encoded by WI7_RS07605.
- O-Acetyl-L-serine + Hydrogen sulfide -> Acetate + L-cysteine + H+ in the cytosol. cysteine synthase (EC 2.5.1.47), encoded by 1169373.3.2552_5.peg or 1169373.3.2558_7.peg.
- 2-Oxoglutarate + L-cysteine <-> L-glutamate + 3-mercaptopyruvate in the cytosol. Cysteine Transaminase (EC 2.6.1.1, 2.6.1.3), encoded by WP_000612044.1.
- 2-keto-4-methylthiobutyrate + L-glutamate -> 2-Oxoglutarate + L-methionine in the cytosol. 2-keto-4-methylthiobutyrate transamination (EC 2.6.1.5, 2.6.1.57), encoded by WI7_RS19845.
- 3-mercaptopyruvate + Sulfite -> Pyruvate + thiosulfate(2-) in the cytosol. 3-Mercaptopyruvate:Cyanide Sulfurtransferase (EC 2.8.1.2), encoded by WP_000951213.1 or WI7_RS19035.
- 3-Sulfolactate <-> H+ + Pyruvate + Sulfite in the cytosol. 3-sulfolactate bisulfite-lyase, encoded by WP_001237796.1 or WI7_RS14865.
- 3-Mercaptolactate + NAD+ <-> H+ + 3-mercaptopyruvate + NADH in the cytosol. 3-Mercaptolactate:NAD+ Oxidoreductase (EC 1.1.1.27), encoded by WI7_RS04535.
- hydrogen cyanide + 3-mercaptopyruvate -> H+ + Pyruvate + thiocyanate in the cytosol. 3-Mercaptopyruvate Sulfurtransferase (EC 2.8.1.2), encoded by WI7_RS19035 or WP_000951213.1.
- O-Acetyl-L-homoserine + L-cysteine -> Acetate + L-cystathionine + H+ in the cytosol. O-Acetyl-L-homoserine succinate-lyase (adding cysteine) (EC 2.5.1.48), encoded by 1169373.3.4200.peg.
- 3 S-Adenosyl-L-methionine <-> 3 5-Methylthioadenosine + 4 H+ + Nicotianamine in the cytosol. S-adenosyl-L-methionine:S-adenosyl-L-methionine 3-amino-3-carboxypropyltransferase, encoded by WI7_RS10745.
- Phosphoadenosine phosphosulfate + Reduced thioredoxin -> 2 H+ + adenosine 3,5-bismonophosphate(4-) + Sulfite + Oxidized thioredoxin in the cytosol. RE3009C, encoded by (unknown gene and WI7_RS09105) or (WP_000213028.1 or WP_000534641.1 or WP_000526517.1).
- Acetyl-CoA + L-serine -> O-Acetyl-L-serine + CoA in the cytosol. Serine acetyltransferase (EC 2.3.1.30), encoded by 1169373.3.373_4.peg or 1169373.3.3865_1.peg.
- L-serine -> Ammonium + Pyruvate in the cytosol. L-Serine Ammonia-Lyase Ec:4.3.1.17, encoded by WP_000622115.1 or ((WI7_RS08930 or WI7_RS14060 or WI7_RS07120) and (WI7_RS08930 or WI7_RS14060 or WI7_RS07120)).

Genes: WP_000153949.1, WI7_RS03425, WP_001007148.1, WI7_RS21985, WP_001286583.1, WI7_RS15570, WI7_RS10745, WI7_RS07605, 1169373.3.2552_5.peg, 1169373.3.2558_7.peg, WP_000612044.1, 1169373.3.1661_12.peg, WP_000951213.1, WI7_RS19035, 1169373.3.4265.peg, WI7_RS04535, WI7_RS25920, WI7_RS08115, 1169373.3.4200.peg, WI7_RS13550, 1169373.3.4271.peg, WI7_RS01465, 1169373.3.4085_18.peg, WI7_RS09105, WP_000213028.1, WP_000534641.1, WP_000526517.1, WI7_RS09465, WP_001130211.1, 1169373.3.373_4.peg, 1169373.3.3865_1.peg, WP_001309892.1, WI7_RS02890, WP_001237796.1, WI7_RS14865, WI7_RS19845, WP_000622115.1, WI7_RS08930, WI7_RS14060, WI7_RS07120